Gut microbiome atlas model msp_0232: D-Glutamine and D-glutamate metabolism
Organism: Dorea sp. CAG:317 (metagenomic species pangenome msp_0232)
4 reactions.
The model file names no subsystems; reactions are grouped by the subsystem or pathway that their identifiers have in BiGG, VMH, KEGG or MetaCyc, so a group may be only a fragment of its pathway.

1. L-Glutamate racemase (rxn00193), EC 5.1.1.3
   L-Glutamate <-> D-Glutamate  (cytosol)

2. UDP-N-acetylmuramoyl-L-alanine:D-glutamate ligase(ADP-forming) (rxn02008), EC 6.3.2.9
   ATP + D-Glutamate + UDP-N-acetylmuramoyl-L-alanine -> ADP + Phosphate + H+ + UDP-N-acetylmuramoyl-L-alanyl-D-glutamate  (cytosol)

3. D-Glutamine amidohydrolase (rxn01153), EC 3.5.1.2, 3.5.1.35, 3.5.1.38
   H2O + D-Glutamine -> NH3 + D-Glutamate  (cytosol)

4. UDP-N-acetylmuramate:L-alanine ligase (ADP-forming) (rxn02286), EC 6.3.2.8
   ATP + L-Alanine + UDP-MurNAc -> ADP + Phosphate + H+ + UDP-N-acetylmuramoyl-L-alanine  (cytosol)